One subsystem of Shewanella_sediminis_HAW-EB3_SEED_model (yw595/SEED), a genome-scale metabolic model of Shewanella sediminis: 4 reactions and 8 genes.

1. ATP:acetate phosphotransferase, EC 2.7.2.15
   ATP + Acetate + H+ ⇌ ADP + Acetylphosphate  (cytosol)
   Genes: (peg.1502) or (peg.3136)

2. Ethanol:NAD+ oxidoreductase, EC 1.1.1.1
   NAD + Ethanol ⇌ NADH + H+ + Acetaldehyde  (cytosol)
   Genes: (peg.2085) or (peg.2238) or (peg.2281) or (peg.2414) or (peg.3781)

3. acetaldehyde:NAD+ oxidoreductase (CoA-acetylating), EC 1.2.1.10
   NAD + CoA + Acetaldehyde ⇌ NADH + Acetyl-CoA + H+  (cytosol)
   Genes: peg.2085

4. Orthophosphate:oxaloacetate carboxyl-lyase (phosphorylating), EC 4.1.1.31
   Phosphate + Oxaloacetate + 2 H+ ⇌ H2O + CO2 + Phosphoenolpyruvate  (cytosol)
   Genes: peg.3822

Subsystem: Fermentations: Mixed acid